Pathway: Selenocompound metabolism - Candidate division TM6 bacterium GW2011_GWF2_28_16
KEGG pathway tmg00450
Organism: Candidate division TM6 bacterium GW2011_GWF2_28_16 (Prokaryotes > Bacteria > Bacteria incertae sedis > Bacteria candidate phyla)
Derived from the reference map by orthology, which does not show that the pathway is active here.
Only part of this genome's gene assignments is listed here.
Class: Metabolism > Metabolism of other amino acids

## Reactions
- L-Selenocysteine => L-Alanine + Hydrogen selenide. L-Selenocysteine + Reduced acceptor <=> Hydrogen selenide + L-Alanine + Acceptor (R03599, EC 4.4.1.16). Catalysed by cysteine desulfurase / selenocysteine lyase: US01_C0001G0243.
- L-Selenomethionine => Selenomethionyl-tRNA(Met). ATP + L-Selenomethionine + tRNA(Met) <=> AMP + Diphosphate + Selenomethionyl-tRNA(Met) (R04773, EC 6.1.1.10). Catalysed by methionyl-tRNA synthetase: metG (US01_C0001G0418).
- Selenite => Hydrogen selenide. Hydrogen selenide + 3 NADP+ + 3 H2O <=> Selenite + 3 NADPH + 5 H+ (R03596, EC 1.8.1.9). Catalysed by thioredoxin reductase (NADPH): US01_C0001G0410.
- Methylselenic acid => Methaneselenol. 2 NADPH + 2 H+ + Methylselenic acid <=> 2 NADP+ + 2 H2O + Methaneselenol (R09372, EC 1.8.1.9). Catalysed by thioredoxin reductase (NADPH): US01_C0001G0410.
